Tyrosine metabolism in Neisseria lactamica
Subsystem of 486.36 (emmamglass/PATHGENN), a genome-scale metabolic model of Neisseria lactamica. It holds 14 reactions and 8 genes.
The model file names no subsystems; reactions are grouped by the subsystem or pathway that their identifiers have in BiGG, VMH, KEGG or MetaCyc, so a group may be only a fragment of its pathway.
The model names genes by KEGG entries, such as nla:NLA_17300. These are probably homologs, not this organism's own genes.

- L-Dopa + O2 => 4-(L-Alanin-3-yl)-2-hydroxy-cis,cis-muconate 6-semialdehyde + H+ in the cytosol. 3,4-Dihydroxy-L-Phenylalanine:Oxygen 4,5-Oxidoreductase (Recyclizing) (EC 1.13.11.-, 1.13.11.29), encoded by nla:NLA_17300.
- 3-Hydroxyphenylacetate + NADH + O2 + H+ => Homoprotocatechuate + H2O + NAD in the cytosol. 3-Hydroxyphenylacetate,NADH:oxygen oxidoreductase (3-hydroxylating) (EC 1.14.13.3, 1.14.14.9), encoded by nla:NLA_17890.
- 4-Hydroxyphenylacetate + NADH + O2 + H+ => Homoprotocatechuate + H2O + NAD in the cytosol. 4-hydroxyphenylacetate,NADH:oxygen oxidoreductase (3-hydroxylating) (EC 1.14.13.3, 1.14.14.9), encoded by nla:NLA_17890.
- L-Adrenaline + H2O + O2 => H2O2 + Methanamine + 3,4-Dihydroxymandelaldehyde in the cytosol. Adrenaline Oxidase (EC 1.4.3.4), encoded by bgz:XH91_30775.
- 3,4-Dihydroxymandelaldehyde + NADH + H+ <=> 3,4-Dihydroxyphenylethyleneglycol + NAD in the cytosol. 3,4-Dihydroxyphenylglycolaldehyde Reductase (EC 1.1.1.1), encoded by std:SPPN_10495 or nla:NLA_16930 or nmz:NMBNZ0533_1293.
- L-Normetanephrine + H2O + O2 => 3-Methoxy-4-hydroxyphenylglycolaldehyde + NH3 + H2O2 in the cytosol. Normetanephrine Oxidase (EC 1.4.3.4), encoded by bgz:XH91_30775.
- Dopamine + H2O + O2 => Protocatechuatealdehyde + NH3 + H2O2 in the cytosol. 4-(2-Aminoethyl)-1,2-benzenediol:oxygen (EC 1.4.3.21, 1.4.3.4, 1.4.3.6), encoded by bgz:XH91_30775.
- Tyramine + H2O + O2 => 4-Hydroxyphenylacetaldehyde + NH3 + H2O2 in the cytosol. Tyramine:oxygen oxidoreductase(deaminating)(flavin-containing) (EC 1.4.3.21, 1.4.3.4, 1.4.3.6), encoded by bgz:XH91_30775.
- L-Metanephrine + H2O + O2 => H2O2 + Methanamine + 3-Methoxy-4-hydroxyphenylglycolaldehyde in the cytosol. Metanephrine Oxidase (EC 1.4.3.4), encoded by bgz:XH91_30775.
- 3-Methoxytyramine + H2O + O2 => 3-Methoxy-4-hydroxyphenylacetaldehyde + NH3 + H2O2 in the cytosol. 3-Methoxytyramine:Oxygen Oxidoreductase (Deaminating) (Copper-Containing) (EC 1.4.3.4), encoded by bgz:XH91_30775.
- Arterenol + H2O + O2 => NH3 + H2O2 + 3,4-Dihydroxymandelaldehyde in the cytosol. Noradrenaline Oxidase (EC 1.4.3.4), encoded by bgz:XH91_30775.
- 3-Fumarylpyruvate + H2O => Pyruvate + H+ + Fumarate in the cytosol. 3-Fumarylpyruvate Fumarylhydrolase (EC 3.7.1.-, 3.7.1.20, 3.7.1.5), encoded by amah:DLM_2472.
- 2-Oxohept-3-enedioate + H2O <=> 2,4-Dihydroxyhept-2-enedioate in the cytosol. rxn02883 (EC 4.2.1.-), encoded by bpt:Bpet2634.
- 2-Hydroxyhepta-2,4-dienedioate + H2O <=> 2,4-Dihydroxyhept-2-enedioate in the cytosol. 2,4-dihydroxyhept-2-enedioate hydro-lyase (EC 4.2.1.-), encoded by bpt:Bpet2634.